fatty acid biosynthesis initiation (type I) in an organism or community that the file does not name
Subsystem of filtered-Reactions.tbl (DriesClose/Validation-PaRMMoSaHN), a genome-scale metabolic model of an organism or community that the file does not name. It holds 35 reactions and 9 genes.

1. Acetyl-CoA:carbon-dioxide ligase (ADP-forming), EC 6.4.1.2
   ATP + Acetyl-CoA + H2CO3 -> Phosphate + H+ + ADP + Malonyl-CoA  (cytosol)
   Genes: MAHDIM_04645 and MAHDIM_04650

2. Malonyl-CoA:[acyl-carrier-protein] S-malonyltransferase, EC 2.3.1.39
   Malonyl-CoA + ACP -> CoA + Malonyl-acyl-carrierprotein-  (cytosol)
   Genes: MAHDIM_04390 or MAHDIM_04615

3. Octanoyl-[acyl-carrier protein]:malonyl-[acyl-carrier-protein] C-acyltransferase (decarboxylating), EC 2.3.1.180
   H+ + Octanoyl-ACP + Malonyl-acyl-carrierprotein- -> CO2 + 3-oxodecanoyl-acp + ACP  (cytosol)
   Genes: MAHDIM_04390 or MAHDIM_04605 or MAHDIM_04625

4. (3R)-3-Hydroxydecanoyl-[acyl-carrier-protein]:NADP+ oxidoreductase, EC 2.3.1.86
   H+ + NADPH + 3-oxodecanoyl-acp -> NADP + (R)-3-Hydroxydecanoyl-[acyl-carrier protein]  (cytosol)
   Genes: MAHDIM_04390

5. (3R)-3-Hydroxybutanoyl-[acyl-carrier-protein] hydro-lyase, EC 4.2.1.59, 4.2.1.58, 4.2.1.60, 4.2.1.61
   (R)-3-Hydroxydecanoyl-[acyl-carrier protein] <-> H2O + (2E)-Decenoyl-[acp]  (cytosol)
   Genes: MAHDIM_03190 or MAHDIM_04390 or MAHDIM_04635

6. Decanoyl-[acyl-carrier protein]:malonyl-CoA C-acyltransferase(decarboxylating, oxoacyl- and enoyl-reducing), EC 1.3.1.9
   H+ + NADH + (2E)-Decenoyl-[acp] -> NAD + Decanoyl-ACP  (cytosol)
   Genes: MAHDIM_03195 or MAHDIM_04390

7. Decanoyl-[acyl-carrier protein]:malonyl-[acyl-carrier-protein] C-acyltransferase (decarboxylating), EC 2.3.1.180
   H+ + Decanoyl-ACP + Malonyl-acyl-carrierprotein- -> CO2 + 3-oxododecanoyl-acp + ACP  (cytosol)
   Genes: MAHDIM_04390 or MAHDIM_04605 or MAHDIM_04625

8. (3R)-3-Hydroxydodecanoyl-[acyl-carrier-protein]:NADP+ oxidoreductase, EC 2.3.1.86
   NADP + D-3-Hydroxydodecanoyl-[acp] <-> H+ + NADPH + 3-oxododecanoyl-acp  (cytosol)
   Genes: MAHDIM_04390

9. acetyl-CoA:[acyl-carrier-protein] S-acetyltransferase, EC 2.3.1.180
   Acetyl-CoA + ACP <-> CoA + Acetyl-ACP  (cytosol)
   Genes: MAHDIM_04390 or MAHDIM_04605

10. Acyl-[acyl-carrier-protein]:malonyl-[acyl-carrier-protein] C-acyltransferase (decarboxylating), EC 2.3.1.180
   H+ + Malonyl-acyl-carrierprotein- + Acetyl-ACP -> CO2 + Acetoacetyl-ACP + ACP  (cytosol)
   Genes: MAHDIM_04390 or MAHDIM_04605 or MAHDIM_04625

11. (3R)-3-Hydroxybutanoyl-[acyl-carrier protein]:NADP+ oxidoreductase, EC 2.3.1.86
   NADP + (R)-3-Hydroxybutanoyl-[acyl-carrier protein] <-> H+ + NADPH + Acetoacetyl-ACP  (cytosol)
   Genes: MAHDIM_04390

12. Decanoyl-[acyl-carrier protein]:malonyl-CoA C-acyltransferase(decarboxylating, oxoacyl- and enoyl-reducing and thioester-hydrolysing), EC 1.3.1.39, 1.3.1.10
   H+ + NADPH + (2E)-Decenoyl-[acp] -> NADP + Decanoyl-ACP  (cytosol)
   Genes: MAHDIM_03195 or MAHDIM_04390

13. Tetradecanoyl-[acyl-carrier protein]:malonyl-[acyl-carrier-protein] C-acyltransferase (decarboxylating), EC 2.3.1.180
   H+ + Myristoyl-ACP + Malonyl-acyl-carrierprotein- -> CO2 + 3-oxohexadecanoyl-acp + ACP  (cytosol)
   Genes: MAHDIM_04390 or MAHDIM_04605 or MAHDIM_04625

14. (3R)-3-Hydroxypalmitoyl-[acyl-carrier-protein]:NADP+ oxidoreductase, EC 2.3.1.86
   NADP + R-3-hydroxypalmitoyl-acyl-carrierprotein- <-> H+ + NADPH + 3-oxohexadecanoyl-acp  (cytosol)
   Genes: MAHDIM_04390

15. dodecanoyl-[acyl-carrier-protein]:malonyl-[acyl-carrier-protein] C-acyltransferase (decarboxylating), EC 2.3.1.180
   H+ + Dodecanoyl-ACP + Malonyl-acyl-carrierprotein- -> CO2 + 3-oxotetradecanoyl-acp + ACP  (cytosol)
   Genes: MAHDIM_04390 or MAHDIM_04605 or MAHDIM_04625

16. (3R)-3-Hydroxytetradecanoyl-[acyl-carrier-protein]:NADP+ oxidoreductase, EC 2.3.1.86
   NADP + HMA <-> H+ + NADPH + 3-oxotetradecanoyl-acp  (cytosol)
   Genes: MAHDIM_04390

17. butyryl-[acyl-carrier protein]:malonyl-[acyl-carrier-protein] C-acyltransferase (decarboxylating), EC 2.3.1.180
   H+ + Butyryl-ACP + Malonyl-acyl-carrierprotein- -> CO2 + 3-Oxohexanoyl-[acp] + ACP  (cytosol)
   Genes: MAHDIM_04390 or MAHDIM_04605 or MAHDIM_04625

18. (3R)-3-Hydroxyhexanoyl-[acyl-carrier-protein]:NADP+ oxidoreductase, EC 2.3.1.86
   NADP + D-3-Hydroxyhexanoyl-[acp] <-> H+ + NADPH + 3-Oxohexanoyl-[acp]  (cytosol)
   Genes: MAHDIM_04390

19. hexanoyl-[acyl-carrier protein]:malonyl-[acyl-carrier-protein] C-acyltransferase (decarboxylating), EC 2.3.1.180
   H+ + Hexanoyl-ACP + Malonyl-acyl-carrierprotein- -> CO2 + 3-oxooctanoyl-acp + ACP  (cytosol)
   Genes: MAHDIM_04390 or MAHDIM_04605 or MAHDIM_04625

20. (3R)-3-Hydroxyoctanoyl-[acyl-carrier-protein]:NADP+ oxidoreductase, EC 2.3.1.86
   NADP + (R)-3-Hydroxyoctanoyl-[acyl-carrier protein] <-> H+ + NADPH + 3-oxooctanoyl-acp  (cytosol)
   Genes: MAHDIM_04390

21. Butyryl-[acyl-carrier protein]:malonyl-CoA C-acyltransferase(decarboxylating, oxoacyl- and enoyl-reducing), EC 1.3.1.9
   H+ + NADH + But-2-enoyl-[acyl-carrier protein] -> NAD + Butyryl-ACP  (cytosol)
   Genes: MAHDIM_03195 or MAHDIM_04390

22. Dodecanoyl-[acyl-carrier protein]:malonyl-CoA C-acyltransferase(decarboxylating, oxoacyl- and enoyl-reducing), EC 1.3.1.9
   H+ + NADH + (2E)-Dodecenoyl-[acp] -> NAD + Dodecanoyl-ACP  (cytosol)
   Genes: MAHDIM_03195 or MAHDIM_04390

23. (3R)-3-Hydroxybutanoyl-[acyl-carrier-protein] hydro-lyase, EC 4.2.1.59, 4.2.1.58, 4.2.1.60, 4.2.1.61
   D-3-Hydroxyhexanoyl-[acp] <-> H2O + (2E)-Hexenoyl-[acp]  (cytosol)
   Genes: MAHDIM_03190 or MAHDIM_04390 or MAHDIM_04635

24. Hexanoyl-[acyl-carrier protein]:malonyl-CoA C-acyltransferase(decarboxylating, oxoacyl- and enoyl-reducing), EC 1.3.1.9
   H+ + NADH + (2E)-Hexenoyl-[acp] -> NAD + Hexanoyl-ACP  (cytosol)
   Genes: MAHDIM_03195 or MAHDIM_04390

25. Hexanoyl-[acyl-carrier protein]:oxoacyl- and enoyl-reducing and thioester-hydrolysing), EC 1.3.1.10, 1.3.1.104, 1.3.1.39
   H+ + NADPH + (2E)-Hexenoyl-[acp] -> NADP + Hexanoyl-ACP  (cytosol)
   Genes: MAHDIM_03195 or MAHDIM_04390

26. (3R)-3-Hydroxypalmitoyl-[acyl-carrier-protein] hydro-lyase, EC 4.2.1.59, 4.2.1.58, 4.2.1.60, 4.2.1.61
   R-3-hydroxypalmitoyl-acyl-carrierprotein- <-> H2O + (2E)-Hexadecenoyl-[acp]  (cytosol)
   Genes: MAHDIM_03190 or MAHDIM_04390 or MAHDIM_04635

27. Hexadecanoyl-[acyl-carrier protein]:malonyl-CoA C-acyltransferase(decarboxylating, oxoacyl- and enoyl-reducing), EC 1.3.1.9
   H+ + NADH + (2E)-Hexadecenoyl-[acp] -> NAD + hexadecanoyl-acp  (cytosol)
   Genes: MAHDIM_03195 or MAHDIM_04390

28. Hexadecanoyl-[acyl-carrier protein:malonyl-CoA C-acyltransferase(decarboxylating, oxoacyl- and enoyl-reducing and thioester-hydrolysing), EC 1.3.1.39, 1.3.1.10
   H+ + NADPH + (2E)-Hexadecenoyl-[acp] -> NADP + hexadecanoyl-acp  (cytosol)
   Genes: MAHDIM_03195 or MAHDIM_04390

29. (3R)-3-Hydroxybutanoyl-[acyl-carrier-protein] hydro-lyase, EC 4.2.1.59, 4.2.1.58, 4.2.1.60, 4.2.1.61
   (R)-3-Hydroxyoctanoyl-[acyl-carrier protein] -> H2O + (2E)-Octenoyl-[acp]  (cytosol)
   Genes: MAHDIM_03190 or MAHDIM_04390 or MAHDIM_04635

30. Octanoyl-[acyl-carrier protein]:malonyl-CoA C-acyltransferase(decarboxylating, oxoacyl- and enoyl-reducing), EC 1.3.1.9
   H+ + NADH + (2E)-Octenoyl-[acp] -> NAD + Octanoyl-ACP  (cytosol)
   Genes: MAHDIM_03195 or MAHDIM_04390

31. Octanoyl-[acyl-carrier protein]:malonyl-CoA C-acyltransferase(decarboxylating, oxoacyl- and enoyl-reducing and thioester-hydrolysing), EC 1.3.1.10, 1.3.1.104, 1.3.1.39
   H+ + NADPH + (2E)-Octenoyl-[acp] -> NADP + Octanoyl-ACP  (cytosol)
   Genes: MAHDIM_03195 or MAHDIM_04390

32. (3R)-3-Hydroxypalmitoyl-[acyl-carrier-protein] hydro-lyase, EC 4.2.1.59, 4.2.1.58, 4.2.1.60, 4.2.1.61
   HMA <-> H2O + (2E)-Tetradecenoyl-[acp]  (cytosol)
   Genes: MAHDIM_03190 or MAHDIM_04390 or MAHDIM_04635

33. Tetradecanoyl-[acyl-carrier protein]:malonyl-CoA C-acyltransferase(decarboxylating, oxoacyl- and enoyl-reducing), EC 1.3.1.9
   H+ + NADH + (2E)-Tetradecenoyl-[acp] -> NAD + Myristoyl-ACP  (cytosol)
   Genes: MAHDIM_03195 or MAHDIM_04390

34. Tetradecanoyl-[acyl-carrier protein]:malonyl-CoA C-acyltransferase(decarboxylating, oxoacyl- and enoyl-reducing and thioester-hydrolysing), EC 1.3.1.39, 1.3.1.10
   H+ + NADPH + (2E)-Tetradecenoyl-[acp] -> NADP + Myristoyl-ACP  (cytosol)
   Genes: MAHDIM_03195 or MAHDIM_04390

35. Dodecanoyl-[acyl-carrier protein]: malonyl-CoA C-acyltransferase(decarboxylating, oxoacyl- and enoyl-reducing and thioester-hydrolysing), EC 1.3.1.10, 1.3.1.104, 1.3.1.39
   H+ + NADPH + (2E)-Dodecenoyl-[acp] -> NADP + Dodecanoyl-ACP  (cytosol)
   Genes: MAHDIM_03195 or MAHDIM_04390

Genes: MAHDIM_04645, MAHDIM_04650, MAHDIM_03195, MAHDIM_04390, MAHDIM_03190, MAHDIM_04635, MAHDIM_04605, MAHDIM_04625, MAHDIM_04615